Biosynthesis of various plant secondary metabolites - Pseudomonas putida H8234
KEGG pathway pput00999
Organism: Pseudomonas putida H8234 (Prokaryotes > Bacteria > other Gammaproteobacteria > Pseudomonas)
Derived from the reference map by orthology, which does not show that the pathway is active here.
Class: Metabolism > Biosynthesis of other secondary metabolites

[Reactions]
- L-Methionine => S-Adenosyl-L-methionine. Orthophosphate + Diphosphate + S-Adenosyl-L-methionine <=> ATP + L-Methionine + H2O (R00177, EC 2.5.1.6). Catalysed by S-adenosylmethionine synthetase: L483_29985.
- cis-beta-D-Glucosyl-2-hydroxycinnamate => cis-2-Hydroxycinnamate. cis-beta-D-Glucosyl-2-hydroxycinnamate + H2O <=> cis-2-Hydroxycinnamate + D-Glucose (R04998, EC 3.2.1.21). Catalysed by beta-glucosidase: L483_26435.
- 3-Dehydroshikimate => 3,5-Dehydroshikimate. 3-Dehydroshikimate + NADP+ <=> 3,5-Dehydroshikimate + NADPH + H+ (R12885, EC 1.1.1.25). Catalysed by shikimate dehydrogenase: aroE (L483_00015), aroE (L483_10380), L483_19715.
